pcYeast (hongzhonglu/Unified_Yeast_GEMs_Database): Transport (part 11 of 13)
Organism: Saccharomyces cerevisiae S288C
3563 reactions and 167 genes.
The model file names no subsystems; reactions are grouped by the subsystem or pathway that their identifiers have in BiGG, VMH, KEGG or MetaCyc, so a group may be only a fragment of its pathway.

2847. r_2002_reverse
   phenylacetaldehyde [extracellular] -> phenylacetaldehyde [cytoplasm]

2848. r_2003_forward
   phenylacetaldehyde [cytoplasm] -> phenylacetaldehyde [mitochondrion]

2849. r_2003_reverse
   phenylacetaldehyde [mitochondrion] -> phenylacetaldehyde [cytoplasm]

2850. r_2022_forward
   protoporphyrinogen [cytoplasm] -> protoporphyrinogen [mitochondrion]

2851. r_2022_reverse
   protoporphyrinogen [mitochondrion] -> protoporphyrinogen [cytoplasm]

2852. r_2023_forward
   PRPP [cytoplasm] -> PRPP [mitochondrion]

2853. r_2023_reverse
   PRPP [mitochondrion] -> PRPP [cytoplasm]

2854. r_2036_forward
   quinolinate [cytoplasm] -> quinolinate [mitochondrion]

2855. r_2036_reverse
   quinolinate [mitochondrion] -> quinolinate [cytoplasm]

2856. r_2037_forward
   TRX1 [cytoplasm] -> TRX1 [peroxisome]

2857. r_2037_reverse
   TRX1 [peroxisome] -> TRX1 [cytoplasm]

2858. r_2042_forward
   S-adenosyl-L-homocysteine [cytoplasm] -> S-adenosyl-L-homocysteine [mitochondrion]

2859. r_2042_reverse
   S-adenosyl-L-homocysteine [mitochondrion] -> S-adenosyl-L-homocysteine [cytoplasm]

2860. r_3548_forward
   S-adenosyl-L-homocysteine [cytoplasm] -> S-adenosyl-L-homocysteine [endoplasmic reticulum membrane]

2861. r_3548_reverse
   S-adenosyl-L-homocysteine [endoplasmic reticulum membrane] -> S-adenosyl-L-homocysteine [cytoplasm]

2862. SAM transporting into nucleus
   S-adenosyl-L-homocysteine [cytoplasm] -> S-adenosyl-L-homocysteine [nucleus]

2863. SAM transporting from nucleus
   S-adenosyl-L-homocysteine [nucleus] -> S-adenosyl-L-homocysteine [cytoplasm]

2864. r_2053_forward
   squalene [cytoplasm] -> squalene [endoplasmic reticulum]

2865. r_2053_reverse
   squalene [endoplasmic reticulum] -> squalene [cytoplasm]

2866. r_2054_forward
   (S)-2,3-epoxysqualene [endoplasmic reticulum] -> (S)-2,3-epoxysqualene [cytoplasm]

2867. r_2054_reverse
   (S)-2,3-epoxysqualene [cytoplasm] -> (S)-2,3-epoxysqualene [endoplasmic reticulum]

2868. r_2057_forward
   succinate [extracellular] -> succinate [cytoplasm]

2869. r_2057_reverse
   succinate [cytoplasm] -> succinate [extracellular]

2870. r_2063_forward
   tetracosanoyl-CoA [cytoplasm] -> tetracosanoyl-CoA [endoplasmic reticulum]

2871. r_2063_reverse
   tetracosanoyl-CoA [endoplasmic reticulum] -> tetracosanoyl-CoA [cytoplasm]

2872. r_3523_forward
   tetracosanoyl-CoA [cytoplasm] -> tetracosanoyl-CoA [endoplasmic reticulum membrane]

2873. r_3523_reverse
   tetracosanoyl-CoA [endoplasmic reticulum membrane] -> tetracosanoyl-CoA [cytoplasm]

2874. r_3599_reverse
   tetracosanoyl-CoA [cytoplasm] -> tetracosanoyl-CoA [lipid particle]

2875. r_3599_forward
   tetracosanoyl-CoA [lipid particle] -> tetracosanoyl-CoA [cytoplasm]

2876. r_3614_reverse
   tetracosanoyl-CoA [cytoplasm] -> tetracosanoyl-CoA [cell envelope]

2877. r_3614_forward
   tetracosanoyl-CoA [cell envelope] -> tetracosanoyl-CoA [cytoplasm]

2878. r_2084_forward
   tryptophol [cytoplasm] -> tryptophol [extracellular]

2879. r_2084_reverse
   tryptophol [extracellular] -> tryptophol [cytoplasm]

2880. r_2085_forward
   tryptophol [cytoplasm] -> tryptophol [mitochondrion]

2881. r_2085_reverse
   tryptophol [mitochondrion] -> tryptophol [cytoplasm]

2882. r_2101_forward
   9H-xanthine [extracellular] -> 9H-xanthine [cytoplasm]

2883. r_2101_reverse
   9H-xanthine [cytoplasm] -> 9H-xanthine [extracellular]

2884. r_2105_forward
   xylitol [extracellular] -> xylitol [cytoplasm]

2885. r_2105_reverse
   xylitol [cytoplasm] -> xylitol [extracellular]

2886. r_2136_forward
   14-demethyllanosterol [extracellular] -> 14-demethyllanosterol [cytoplasm]

2887. r_2136_reverse
   14-demethyllanosterol [cytoplasm] -> 14-demethyllanosterol [extracellular]

2888. r_2190_forward
   butyrate [extracellular] -> butyrate [cytoplasm]

2889. r_2190_reverse
   butyrate [cytoplasm] -> butyrate [extracellular]

2890. r_2229_forward
   butyrate [cytoplasm] -> butyrate [peroxisome]

2891. r_2229_reverse
   butyrate [peroxisome] -> butyrate [cytoplasm]

2892. r_2191_forward
   hexanoate [extracellular] -> hexanoate [cytoplasm]

2893. r_2191_reverse
   hexanoate [cytoplasm] -> hexanoate [extracellular]

2894. r_2230_forward
   hexanoate [cytoplasm] -> hexanoate [peroxisome]

2895. r_2230_reverse
   hexanoate [peroxisome] -> hexanoate [cytoplasm]

2896. r_2192_forward
   oleate [extracellular] -> oleate [cytoplasm]

2897. r_2192_reverse
   oleate [cytoplasm] -> oleate [extracellular]

2898. r_2231_forward
   oleate [cytoplasm] -> oleate [peroxisome]

2899. r_2231_reverse
   oleate [peroxisome] -> oleate [cytoplasm]

2900. r_3513_forward
   oleate [cytoplasm] -> oleate [endoplasmic reticulum membrane]

2901. r_3513_reverse
   oleate [endoplasmic reticulum membrane] -> oleate [cytoplasm]

2902. r_3574_forward
   oleate [cytoplasm] -> oleate [lipid particle]

2903. r_3574_reverse
   oleate [lipid particle] -> oleate [cytoplasm]

2904. r_3611_reverse
   oleate [cytoplasm] -> oleate [cell envelope]

2905. r_3611_forward
   oleate [cell envelope] -> oleate [cytoplasm]

2906. r_3514_forward
   malonyl-CoA [cytoplasm] -> malonyl-CoA [endoplasmic reticulum membrane]

2907. r_3514_reverse
   malonyl-CoA [endoplasmic reticulum membrane] -> malonyl-CoA [cytoplasm]

2908. r_3515_forward
   lauroyl-CoA [cytoplasm] -> lauroyl-CoA [endoplasmic reticulum membrane]

2909. r_3515_reverse
   lauroyl-CoA [endoplasmic reticulum membrane] -> lauroyl-CoA [cytoplasm]

2910. r_3575_forward
   lauroyl-CoA [cytoplasm] -> lauroyl-CoA [lipid particle]

2911. r_3575_reverse
   lauroyl-CoA [lipid particle] -> lauroyl-CoA [cytoplasm]

2912. r_3516_forward
   myristoyl-CoA [cytoplasm] -> myristoyl-CoA [endoplasmic reticulum membrane]

2913. r_3516_reverse
   myristoyl-CoA [endoplasmic reticulum membrane] -> myristoyl-CoA [cytoplasm]

2914. r_3576_forward
   myristoyl-CoA [cytoplasm] -> myristoyl-CoA [lipid particle]

2915. r_3576_reverse
   myristoyl-CoA [lipid particle] -> myristoyl-CoA [cytoplasm]

2916. r_3518_forward
   palmitoleoyl-CoA [cytoplasm] -> palmitoleoyl-CoA [endoplasmic reticulum membrane]

2917. r_3518_reverse
   palmitoleoyl-CoA [endoplasmic reticulum membrane] -> palmitoleoyl-CoA [cytoplasm]

2918. r_3578_forward
   palmitoleoyl-CoA [cytoplasm] -> palmitoleoyl-CoA [lipid particle]

2919. r_3578_reverse
   palmitoleoyl-CoA [lipid particle] -> palmitoleoyl-CoA [cytoplasm]

2920. r_3670_forward
   palmitoleoyl-CoA [cytoplasm] -> palmitoleoyl-CoA [mitochondrial membrane]

2921. r_3670_reverse
   palmitoleoyl-CoA [mitochondrial membrane] -> palmitoleoyl-CoA [cytoplasm]

2922. r_3519_forward
   stearoyl-CoA [cytoplasm] -> stearoyl-CoA [endoplasmic reticulum membrane]

2923. r_3519_reverse
   stearoyl-CoA [endoplasmic reticulum membrane] -> stearoyl-CoA [cytoplasm]

2924. r_3579_forward
   stearoyl-CoA [cytoplasm] -> stearoyl-CoA [lipid particle]

2925. r_3579_reverse
   stearoyl-CoA [lipid particle] -> stearoyl-CoA [cytoplasm]

2926. r_3520_forward
   oleoyl-CoA [cytoplasm] -> oleoyl-CoA [endoplasmic reticulum membrane]

2927. r_3520_reverse
   oleoyl-CoA [endoplasmic reticulum membrane] -> oleoyl-CoA [cytoplasm]

2928. r_3580_forward
   oleoyl-CoA [cytoplasm] -> oleoyl-CoA [lipid particle]

2929. r_3580_reverse
   oleoyl-CoA [lipid particle] -> oleoyl-CoA [cytoplasm]

2930. r_3671_forward
   oleoyl-CoA [cytoplasm] -> oleoyl-CoA [mitochondrial membrane]

2931. r_3671_reverse
   oleoyl-CoA [mitochondrial membrane] -> oleoyl-CoA [cytoplasm]

2932. r_3521_forward
   icosanoyl-CoA [cytoplasm] -> icosanoyl-CoA [endoplasmic reticulum membrane]

2933. r_3521_reverse
   icosanoyl-CoA [endoplasmic reticulum membrane] -> icosanoyl-CoA [cytoplasm]

2934. r_3612_reverse
   icosanoyl-CoA [cytoplasm] -> icosanoyl-CoA [cell envelope]

2935. r_3612_forward
   icosanoyl-CoA [cell envelope] -> icosanoyl-CoA [cytoplasm]

2936. r_3522_forward
   docosanoyl-CoA [cytoplasm] -> docosanoyl-CoA [endoplasmic reticulum membrane]

2937. r_3522_reverse
   docosanoyl-CoA [endoplasmic reticulum membrane] -> docosanoyl-CoA [cytoplasm]

2938. r_3598_reverse
   docosanoyl-CoA [cytoplasm] -> docosanoyl-CoA [lipid particle]

2939. r_3598_forward
   docosanoyl-CoA [lipid particle] -> docosanoyl-CoA [cytoplasm]

2940. r_3613_reverse
   docosanoyl-CoA [cytoplasm] -> docosanoyl-CoA [cell envelope]

2941. r_3613_forward
   docosanoyl-CoA [cell envelope] -> docosanoyl-CoA [cytoplasm]

2942. r_3538_forward
   CTP [cytoplasm] -> CTP [endoplasmic reticulum membrane]

2943. r_3538_reverse
   CTP [endoplasmic reticulum membrane] -> CTP [cytoplasm]

2944. CTP transporting into nucleus
   CTP [cytoplasm] -> CTP [nucleus]

2945. CTP transporting from nucleus
   CTP [nucleus] -> CTP [cytoplasm]

2946. r_3541_forward
   CDP-ethanolamine [cytoplasm] -> CDP-ethanolamine [endoplasmic reticulum membrane]

2947. r_3541_reverse
   CDP-ethanolamine [endoplasmic reticulum membrane] -> CDP-ethanolamine [cytoplasm]

2948. r_3542_forward
   CDP-choline [cytoplasm] -> CDP-choline [endoplasmic reticulum membrane]

2949. r_3542_reverse
   CDP-choline [endoplasmic reticulum membrane] -> CDP-choline [cytoplasm]

2950. r_3562_forward
   1-phosphatidyl-1D-myo-inositol (1-16:0, 2-16:1) [cytoplasm] -> 1-phosphatidyl-1D-myo-inositol (1-16:0, 2-16:1) [endoplasmic reticulum membrane]

2951. r_3562_reverse
   1-phosphatidyl-1D-myo-inositol (1-16:0, 2-16:1) [endoplasmic reticulum membrane] -> 1-phosphatidyl-1D-myo-inositol (1-16:0, 2-16:1) [cytoplasm]

2952. r_3805_forward
   1-phosphatidyl-1D-myo-inositol (1-16:0, 2-16:1) [endoplasmic reticulum membrane] -> 1-phosphatidyl-1D-myo-inositol (1-16:0, 2-16:1) [Golgi membrane]

2953. r_3805_reverse
   1-phosphatidyl-1D-myo-inositol (1-16:0, 2-16:1) [Golgi membrane] -> 1-phosphatidyl-1D-myo-inositol (1-16:0, 2-16:1) [endoplasmic reticulum membrane]

2954. r_3837_forward
   1-phosphatidyl-1D-myo-inositol (1-16:0, 2-16:1) [endoplasmic reticulum membrane] -> 1-phosphatidyl-1D-myo-inositol (1-16:0, 2-16:1) [vacuolar membrane]

2955. r_3837_reverse
   1-phosphatidyl-1D-myo-inositol (1-16:0, 2-16:1) [vacuolar membrane] -> 1-phosphatidyl-1D-myo-inositol (1-16:0, 2-16:1) [endoplasmic reticulum membrane]

2956. r_3869_forward
   1-phosphatidyl-1D-myo-inositol (1-16:0, 2-16:1) [endoplasmic reticulum membrane] -> 1-phosphatidyl-1D-myo-inositol (1-16:0, 2-16:1) [cell envelope]

2957. r_3869_reverse
   1-phosphatidyl-1D-myo-inositol (1-16:0, 2-16:1) [cell envelope] -> 1-phosphatidyl-1D-myo-inositol (1-16:0, 2-16:1) [endoplasmic reticulum membrane]

2958. r_3929_forward
   1-phosphatidyl-1D-myo-inositol (1-16:0, 2-16:1) [endoplasmic reticulum membrane] -> 1-phosphatidyl-1D-myo-inositol (1-16:0, 2-16:1) [nucleus]

2959. r_3929_reverse
   1-phosphatidyl-1D-myo-inositol (1-16:0, 2-16:1) [nucleus] -> 1-phosphatidyl-1D-myo-inositol (1-16:0, 2-16:1) [endoplasmic reticulum membrane]

2960. r_3563_forward
   1-phosphatidyl-1D-myo-inositol (1-16:1, 2-16:1) [cytoplasm] -> 1-phosphatidyl-1D-myo-inositol (1-16:1, 2-16:1) [endoplasmic reticulum membrane]

2961. r_3563_reverse
   1-phosphatidyl-1D-myo-inositol (1-16:1, 2-16:1) [endoplasmic reticulum membrane] -> 1-phosphatidyl-1D-myo-inositol (1-16:1, 2-16:1) [cytoplasm]

2962. r_3806_forward
   1-phosphatidyl-1D-myo-inositol (1-16:1, 2-16:1) [endoplasmic reticulum membrane] -> 1-phosphatidyl-1D-myo-inositol (1-16:1, 2-16:1) [Golgi membrane]

2963. r_3806_reverse
   1-phosphatidyl-1D-myo-inositol (1-16:1, 2-16:1) [Golgi membrane] -> 1-phosphatidyl-1D-myo-inositol (1-16:1, 2-16:1) [endoplasmic reticulum membrane]

2964. r_3838_forward
   1-phosphatidyl-1D-myo-inositol (1-16:1, 2-16:1) [endoplasmic reticulum membrane] -> 1-phosphatidyl-1D-myo-inositol (1-16:1, 2-16:1) [vacuolar membrane]

2965. r_3838_reverse
   1-phosphatidyl-1D-myo-inositol (1-16:1, 2-16:1) [vacuolar membrane] -> 1-phosphatidyl-1D-myo-inositol (1-16:1, 2-16:1) [endoplasmic reticulum membrane]

2966. r_3870_forward
   1-phosphatidyl-1D-myo-inositol (1-16:1, 2-16:1) [endoplasmic reticulum membrane] -> 1-phosphatidyl-1D-myo-inositol (1-16:1, 2-16:1) [cell envelope]

2967. r_3870_reverse
   1-phosphatidyl-1D-myo-inositol (1-16:1, 2-16:1) [cell envelope] -> 1-phosphatidyl-1D-myo-inositol (1-16:1, 2-16:1) [endoplasmic reticulum membrane]

2968. r_3930_forward
   1-phosphatidyl-1D-myo-inositol (1-16:1, 2-16:1) [endoplasmic reticulum membrane] -> 1-phosphatidyl-1D-myo-inositol (1-16:1, 2-16:1) [nucleus]

2969. r_3930_reverse
   1-phosphatidyl-1D-myo-inositol (1-16:1, 2-16:1) [nucleus] -> 1-phosphatidyl-1D-myo-inositol (1-16:1, 2-16:1) [endoplasmic reticulum membrane]

2970. r_3564_forward
   1-phosphatidyl-1D-myo-inositol (1-18:0, 2-16:1) [cytoplasm] -> 1-phosphatidyl-1D-myo-inositol (1-18:0, 2-16:1) [endoplasmic reticulum membrane]

2971. r_3564_reverse
   1-phosphatidyl-1D-myo-inositol (1-18:0, 2-16:1) [endoplasmic reticulum membrane] -> 1-phosphatidyl-1D-myo-inositol (1-18:0, 2-16:1) [cytoplasm]

2972. r_3807_forward
   1-phosphatidyl-1D-myo-inositol (1-18:0, 2-16:1) [endoplasmic reticulum membrane] -> 1-phosphatidyl-1D-myo-inositol (1-18:0, 2-16:1) [Golgi membrane]

2973. r_3807_reverse
   1-phosphatidyl-1D-myo-inositol (1-18:0, 2-16:1) [Golgi membrane] -> 1-phosphatidyl-1D-myo-inositol (1-18:0, 2-16:1) [endoplasmic reticulum membrane]

2974. r_3839_forward
   1-phosphatidyl-1D-myo-inositol (1-18:0, 2-16:1) [endoplasmic reticulum membrane] -> 1-phosphatidyl-1D-myo-inositol (1-18:0, 2-16:1) [vacuolar membrane]

2975. r_3839_reverse
   1-phosphatidyl-1D-myo-inositol (1-18:0, 2-16:1) [vacuolar membrane] -> 1-phosphatidyl-1D-myo-inositol (1-18:0, 2-16:1) [endoplasmic reticulum membrane]

2976. r_3871_forward
   1-phosphatidyl-1D-myo-inositol (1-18:0, 2-16:1) [endoplasmic reticulum membrane] -> 1-phosphatidyl-1D-myo-inositol (1-18:0, 2-16:1) [cell envelope]

2977. r_3871_reverse
   1-phosphatidyl-1D-myo-inositol (1-18:0, 2-16:1) [cell envelope] -> 1-phosphatidyl-1D-myo-inositol (1-18:0, 2-16:1) [endoplasmic reticulum membrane]

2978. r_3931_forward
   1-phosphatidyl-1D-myo-inositol (1-18:0, 2-16:1) [endoplasmic reticulum membrane] -> 1-phosphatidyl-1D-myo-inositol (1-18:0, 2-16:1) [nucleus]

2979. r_3931_reverse
   1-phosphatidyl-1D-myo-inositol (1-18:0, 2-16:1) [nucleus] -> 1-phosphatidyl-1D-myo-inositol (1-18:0, 2-16:1) [endoplasmic reticulum membrane]

2980. r_3565_forward
   1-phosphatidyl-1D-myo-inositol (1-18:1, 2-16:1) [cytoplasm] -> 1-phosphatidyl-1D-myo-inositol (1-18:1, 2-16:1) [endoplasmic reticulum membrane]

2981. r_3565_reverse
   1-phosphatidyl-1D-myo-inositol (1-18:1, 2-16:1) [endoplasmic reticulum membrane] -> 1-phosphatidyl-1D-myo-inositol (1-18:1, 2-16:1) [cytoplasm]

2982. r_3808_forward
   1-phosphatidyl-1D-myo-inositol (1-18:1, 2-16:1) [endoplasmic reticulum membrane] -> 1-phosphatidyl-1D-myo-inositol (1-18:1, 2-16:1) [Golgi membrane]

2983. r_3808_reverse
   1-phosphatidyl-1D-myo-inositol (1-18:1, 2-16:1) [Golgi membrane] -> 1-phosphatidyl-1D-myo-inositol (1-18:1, 2-16:1) [endoplasmic reticulum membrane]

2984. r_3840_forward
   1-phosphatidyl-1D-myo-inositol (1-18:1, 2-16:1) [endoplasmic reticulum membrane] -> 1-phosphatidyl-1D-myo-inositol (1-18:1, 2-16:1) [vacuolar membrane]

2985. r_3840_reverse
   1-phosphatidyl-1D-myo-inositol (1-18:1, 2-16:1) [vacuolar membrane] -> 1-phosphatidyl-1D-myo-inositol (1-18:1, 2-16:1) [endoplasmic reticulum membrane]

2986. r_3872_forward
   1-phosphatidyl-1D-myo-inositol (1-18:1, 2-16:1) [endoplasmic reticulum membrane] -> 1-phosphatidyl-1D-myo-inositol (1-18:1, 2-16:1) [cell envelope]

2987. r_3872_reverse
   1-phosphatidyl-1D-myo-inositol (1-18:1, 2-16:1) [cell envelope] -> 1-phosphatidyl-1D-myo-inositol (1-18:1, 2-16:1) [endoplasmic reticulum membrane]

2988. r_3932_forward
   1-phosphatidyl-1D-myo-inositol (1-18:1, 2-16:1) [endoplasmic reticulum membrane] -> 1-phosphatidyl-1D-myo-inositol (1-18:1, 2-16:1) [nucleus]

2989. r_3932_reverse
   1-phosphatidyl-1D-myo-inositol (1-18:1, 2-16:1) [nucleus] -> 1-phosphatidyl-1D-myo-inositol (1-18:1, 2-16:1) [endoplasmic reticulum membrane]

2990. r_3566_forward
   1-phosphatidyl-1D-myo-inositol (1-16:0, 2-18:1) [cytoplasm] -> 1-phosphatidyl-1D-myo-inositol (1-16:0, 2-18:1) [endoplasmic reticulum membrane]

2991. r_3566_reverse
   1-phosphatidyl-1D-myo-inositol (1-16:0, 2-18:1) [endoplasmic reticulum membrane] -> 1-phosphatidyl-1D-myo-inositol (1-16:0, 2-18:1) [cytoplasm]

2992. r_3809_forward
   1-phosphatidyl-1D-myo-inositol (1-16:0, 2-18:1) [endoplasmic reticulum membrane] -> 1-phosphatidyl-1D-myo-inositol (1-16:0, 2-18:1) [Golgi membrane]

2993. r_3809_reverse
   1-phosphatidyl-1D-myo-inositol (1-16:0, 2-18:1) [Golgi membrane] -> 1-phosphatidyl-1D-myo-inositol (1-16:0, 2-18:1) [endoplasmic reticulum membrane]

2994. r_3841_forward
   1-phosphatidyl-1D-myo-inositol (1-16:0, 2-18:1) [endoplasmic reticulum membrane] -> 1-phosphatidyl-1D-myo-inositol (1-16:0, 2-18:1) [vacuolar membrane]

2995. r_3841_reverse
   1-phosphatidyl-1D-myo-inositol (1-16:0, 2-18:1) [vacuolar membrane] -> 1-phosphatidyl-1D-myo-inositol (1-16:0, 2-18:1) [endoplasmic reticulum membrane]

2996. r_3873_forward
   1-phosphatidyl-1D-myo-inositol (1-16:0, 2-18:1) [endoplasmic reticulum membrane] -> 1-phosphatidyl-1D-myo-inositol (1-16:0, 2-18:1) [cell envelope]

2997. r_3873_reverse
   1-phosphatidyl-1D-myo-inositol (1-16:0, 2-18:1) [cell envelope] -> 1-phosphatidyl-1D-myo-inositol (1-16:0, 2-18:1) [endoplasmic reticulum membrane]

2998. r_3933_forward
   1-phosphatidyl-1D-myo-inositol (1-16:0, 2-18:1) [endoplasmic reticulum membrane] -> 1-phosphatidyl-1D-myo-inositol (1-16:0, 2-18:1) [nucleus]

2999. r_3933_reverse
   1-phosphatidyl-1D-myo-inositol (1-16:0, 2-18:1) [nucleus] -> 1-phosphatidyl-1D-myo-inositol (1-16:0, 2-18:1) [endoplasmic reticulum membrane]

3000. r_3567_forward
   1-phosphatidyl-1D-myo-inositol (1-16:1, 2-18:1) [cytoplasm] -> 1-phosphatidyl-1D-myo-inositol (1-16:1, 2-18:1) [endoplasmic reticulum membrane]

3001. r_3567_reverse
   1-phosphatidyl-1D-myo-inositol (1-16:1, 2-18:1) [endoplasmic reticulum membrane] -> 1-phosphatidyl-1D-myo-inositol (1-16:1, 2-18:1) [cytoplasm]

3002. r_3810_forward
   1-phosphatidyl-1D-myo-inositol (1-16:1, 2-18:1) [endoplasmic reticulum membrane] -> 1-phosphatidyl-1D-myo-inositol (1-16:1, 2-18:1) [Golgi membrane]

3003. r_3810_reverse
   1-phosphatidyl-1D-myo-inositol (1-16:1, 2-18:1) [Golgi membrane] -> 1-phosphatidyl-1D-myo-inositol (1-16:1, 2-18:1) [endoplasmic reticulum membrane]

3004. r_3842_forward
   1-phosphatidyl-1D-myo-inositol (1-16:1, 2-18:1) [endoplasmic reticulum membrane] -> 1-phosphatidyl-1D-myo-inositol (1-16:1, 2-18:1) [vacuolar membrane]

3005. r_3842_reverse
   1-phosphatidyl-1D-myo-inositol (1-16:1, 2-18:1) [vacuolar membrane] -> 1-phosphatidyl-1D-myo-inositol (1-16:1, 2-18:1) [endoplasmic reticulum membrane]

3006. r_3874_forward
   1-phosphatidyl-1D-myo-inositol (1-16:1, 2-18:1) [endoplasmic reticulum membrane] -> 1-phosphatidyl-1D-myo-inositol (1-16:1, 2-18:1) [cell envelope]

3007. r_3874_reverse
   1-phosphatidyl-1D-myo-inositol (1-16:1, 2-18:1) [cell envelope] -> 1-phosphatidyl-1D-myo-inositol (1-16:1, 2-18:1) [endoplasmic reticulum membrane]

3008. r_3934_forward
   1-phosphatidyl-1D-myo-inositol (1-16:1, 2-18:1) [endoplasmic reticulum membrane] -> 1-phosphatidyl-1D-myo-inositol (1-16:1, 2-18:1) [nucleus]

3009. r_3934_reverse
   1-phosphatidyl-1D-myo-inositol (1-16:1, 2-18:1) [nucleus] -> 1-phosphatidyl-1D-myo-inositol (1-16:1, 2-18:1) [endoplasmic reticulum membrane]

3010. r_3568_forward
   1-phosphatidyl-1D-myo-inositol (1-18:0, 2-18:1) [cytoplasm] -> 1-phosphatidyl-1D-myo-inositol (1-18:0, 2-18:1) [endoplasmic reticulum membrane]

3011. r_3568_reverse
   1-phosphatidyl-1D-myo-inositol (1-18:0, 2-18:1) [endoplasmic reticulum membrane] -> 1-phosphatidyl-1D-myo-inositol (1-18:0, 2-18:1) [cytoplasm]

3012. r_3811_forward
   1-phosphatidyl-1D-myo-inositol (1-18:0, 2-18:1) [endoplasmic reticulum membrane] -> 1-phosphatidyl-1D-myo-inositol (1-18:0, 2-18:1) [Golgi membrane]

3013. r_3811_reverse
   1-phosphatidyl-1D-myo-inositol (1-18:0, 2-18:1) [Golgi membrane] -> 1-phosphatidyl-1D-myo-inositol (1-18:0, 2-18:1) [endoplasmic reticulum membrane]

3014. r_3843_forward
   1-phosphatidyl-1D-myo-inositol (1-18:0, 2-18:1) [endoplasmic reticulum membrane] -> 1-phosphatidyl-1D-myo-inositol (1-18:0, 2-18:1) [vacuolar membrane]

3015. r_3843_reverse
   1-phosphatidyl-1D-myo-inositol (1-18:0, 2-18:1) [vacuolar membrane] -> 1-phosphatidyl-1D-myo-inositol (1-18:0, 2-18:1) [endoplasmic reticulum membrane]

3016. r_3875_forward
   1-phosphatidyl-1D-myo-inositol (1-18:0, 2-18:1) [endoplasmic reticulum membrane] -> 1-phosphatidyl-1D-myo-inositol (1-18:0, 2-18:1) [cell envelope]

3017. r_3875_reverse
   1-phosphatidyl-1D-myo-inositol (1-18:0, 2-18:1) [cell envelope] -> 1-phosphatidyl-1D-myo-inositol (1-18:0, 2-18:1) [endoplasmic reticulum membrane]

3018. r_3935_forward
   1-phosphatidyl-1D-myo-inositol (1-18:0, 2-18:1) [endoplasmic reticulum membrane] -> 1-phosphatidyl-1D-myo-inositol (1-18:0, 2-18:1) [nucleus]

3019. r_3935_reverse
   1-phosphatidyl-1D-myo-inositol (1-18:0, 2-18:1) [nucleus] -> 1-phosphatidyl-1D-myo-inositol (1-18:0, 2-18:1) [endoplasmic reticulum membrane]

3020. r_3569_forward
   1-phosphatidyl-1D-myo-inositol (1-18:1, 2-18:1) [cytoplasm] -> 1-phosphatidyl-1D-myo-inositol (1-18:1, 2-18:1) [endoplasmic reticulum membrane]

3021. r_3569_reverse
   1-phosphatidyl-1D-myo-inositol (1-18:1, 2-18:1) [endoplasmic reticulum membrane] -> 1-phosphatidyl-1D-myo-inositol (1-18:1, 2-18:1) [cytoplasm]

3022. r_3812_forward
   1-phosphatidyl-1D-myo-inositol (1-18:1, 2-18:1) [endoplasmic reticulum membrane] -> 1-phosphatidyl-1D-myo-inositol (1-18:1, 2-18:1) [Golgi membrane]

3023. r_3812_reverse
   1-phosphatidyl-1D-myo-inositol (1-18:1, 2-18:1) [Golgi membrane] -> 1-phosphatidyl-1D-myo-inositol (1-18:1, 2-18:1) [endoplasmic reticulum membrane]

3024. r_3844_forward
   1-phosphatidyl-1D-myo-inositol (1-18:1, 2-18:1) [endoplasmic reticulum membrane] -> 1-phosphatidyl-1D-myo-inositol (1-18:1, 2-18:1) [vacuolar membrane]

3025. r_3844_reverse
   1-phosphatidyl-1D-myo-inositol (1-18:1, 2-18:1) [vacuolar membrane] -> 1-phosphatidyl-1D-myo-inositol (1-18:1, 2-18:1) [endoplasmic reticulum membrane]

3026. r_3876_forward
   1-phosphatidyl-1D-myo-inositol (1-18:1, 2-18:1) [endoplasmic reticulum membrane] -> 1-phosphatidyl-1D-myo-inositol (1-18:1, 2-18:1) [cell envelope]

3027. r_3876_reverse
   1-phosphatidyl-1D-myo-inositol (1-18:1, 2-18:1) [cell envelope] -> 1-phosphatidyl-1D-myo-inositol (1-18:1, 2-18:1) [endoplasmic reticulum membrane]

3028. r_3936_forward
   1-phosphatidyl-1D-myo-inositol (1-18:1, 2-18:1) [endoplasmic reticulum membrane] -> 1-phosphatidyl-1D-myo-inositol (1-18:1, 2-18:1) [nucleus]

3029. r_3936_reverse
   1-phosphatidyl-1D-myo-inositol (1-18:1, 2-18:1) [nucleus] -> 1-phosphatidyl-1D-myo-inositol (1-18:1, 2-18:1) [endoplasmic reticulum membrane]

3030. r_3616_forward
   1-phosphatidyl-1D-myo-inositol 4,5-bisphosphate (1-16:0, 2-16:1) [cell envelope] -> 1-phosphatidyl-1D-myo-inositol 4,5-bisphosphate (1-16:0, 2-16:1) [cytoplasm]

3031. r_3616_reverse
   1-phosphatidyl-1D-myo-inositol 4,5-bisphosphate (1-16:0, 2-16:1) [cytoplasm] -> 1-phosphatidyl-1D-myo-inositol 4,5-bisphosphate (1-16:0, 2-16:1) [cell envelope]

3032. r_3919_forward
   1-phosphatidyl-1D-myo-inositol 4,5-bisphosphate (1-16:0, 2-16:1) [cell envelope] -> 1-phosphatidyl-1D-myo-inositol 4,5-bisphosphate (1-16:0, 2-16:1) [endoplasmic reticulum membrane]

3033. r_3919_reverse
   1-phosphatidyl-1D-myo-inositol 4,5-bisphosphate (1-16:0, 2-16:1) [endoplasmic reticulum membrane] -> 1-phosphatidyl-1D-myo-inositol 4,5-bisphosphate (1-16:0, 2-16:1) [cell envelope]

3034. r_3632_reverse
   1-phosphatidyl-1D-myo-inositol 4,5-bisphosphate (1-16:0, 2-16:1) [cytoplasm] -> 1-phosphatidyl-1D-myo-inositol 4,5-bisphosphate (1-16:0, 2-16:1) [nucleus]

3035. r_3632_forward
   1-phosphatidyl-1D-myo-inositol 4,5-bisphosphate (1-16:0, 2-16:1) [nucleus] -> 1-phosphatidyl-1D-myo-inositol 4,5-bisphosphate (1-16:0, 2-16:1) [cytoplasm]

3036. r_3617_forward
   1-phosphatidyl-1D-myo-inositol 4,5-bisphosphate (1-16:1, 2-16:1) [cell envelope] -> 1-phosphatidyl-1D-myo-inositol 4,5-bisphosphate (1-16:1, 2-16:1) [cytoplasm]

3037. r_3617_reverse
   1-phosphatidyl-1D-myo-inositol 4,5-bisphosphate (1-16:1, 2-16:1) [cytoplasm] -> 1-phosphatidyl-1D-myo-inositol 4,5-bisphosphate (1-16:1, 2-16:1) [cell envelope]

3038. r_3920_forward
   1-phosphatidyl-1D-myo-inositol 4,5-bisphosphate (1-16:1, 2-16:1) [cell envelope] -> 1-phosphatidyl-1D-myo-inositol 4,5-bisphosphate (1-16:1, 2-16:1) [endoplasmic reticulum membrane]

3039. r_3920_reverse
   1-phosphatidyl-1D-myo-inositol 4,5-bisphosphate (1-16:1, 2-16:1) [endoplasmic reticulum membrane] -> 1-phosphatidyl-1D-myo-inositol 4,5-bisphosphate (1-16:1, 2-16:1) [cell envelope]

3040. r_3633_reverse
   1-phosphatidyl-1D-myo-inositol 4,5-bisphosphate (1-16:1, 2-16:1) [cytoplasm] -> 1-phosphatidyl-1D-myo-inositol 4,5-bisphosphate (1-16:1, 2-16:1) [nucleus]

3041. r_3633_forward
   1-phosphatidyl-1D-myo-inositol 4,5-bisphosphate (1-16:1, 2-16:1) [nucleus] -> 1-phosphatidyl-1D-myo-inositol 4,5-bisphosphate (1-16:1, 2-16:1) [cytoplasm]

3042. r_3618_forward
   1-phosphatidyl-1D-myo-inositol 4,5-bisphosphate (1-18:0, 2-16:1) [cell envelope] -> 1-phosphatidyl-1D-myo-inositol 4,5-bisphosphate (1-18:0, 2-16:1) [cytoplasm]

3043. r_3618_reverse
   1-phosphatidyl-1D-myo-inositol 4,5-bisphosphate (1-18:0, 2-16:1) [cytoplasm] -> 1-phosphatidyl-1D-myo-inositol 4,5-bisphosphate (1-18:0, 2-16:1) [cell envelope]

3044. r_3921_forward
   1-phosphatidyl-1D-myo-inositol 4,5-bisphosphate (1-18:0, 2-16:1) [cell envelope] -> 1-phosphatidyl-1D-myo-inositol 4,5-bisphosphate (1-18:0, 2-16:1) [endoplasmic reticulum membrane]

3045. r_3921_reverse
   1-phosphatidyl-1D-myo-inositol 4,5-bisphosphate (1-18:0, 2-16:1) [endoplasmic reticulum membrane] -> 1-phosphatidyl-1D-myo-inositol 4,5-bisphosphate (1-18:0, 2-16:1) [cell envelope]

3046. r_3634_reverse
   1-phosphatidyl-1D-myo-inositol 4,5-bisphosphate (1-18:0, 2-16:1) [cytoplasm] -> 1-phosphatidyl-1D-myo-inositol 4,5-bisphosphate (1-18:0, 2-16:1) [nucleus]

3047. r_3634_forward
   1-phosphatidyl-1D-myo-inositol 4,5-bisphosphate (1-18:0, 2-16:1) [nucleus] -> 1-phosphatidyl-1D-myo-inositol 4,5-bisphosphate (1-18:0, 2-16:1) [cytoplasm]

3048. r_3619_forward
   1-phosphatidyl-1D-myo-inositol 4,5-bisphosphate (1-18:1, 2-16:1) [cell envelope] -> 1-phosphatidyl-1D-myo-inositol 4,5-bisphosphate (1-18:1, 2-16:1) [cytoplasm]

3049. r_3619_reverse
   1-phosphatidyl-1D-myo-inositol 4,5-bisphosphate (1-18:1, 2-16:1) [cytoplasm] -> 1-phosphatidyl-1D-myo-inositol 4,5-bisphosphate (1-18:1, 2-16:1) [cell envelope]

3050. r_3922_forward
   1-phosphatidyl-1D-myo-inositol 4,5-bisphosphate (1-18:1, 2-16:1) [cell envelope] -> 1-phosphatidyl-1D-myo-inositol 4,5-bisphosphate (1-18:1, 2-16:1) [endoplasmic reticulum membrane]

3051. r_3922_reverse
   1-phosphatidyl-1D-myo-inositol 4,5-bisphosphate (1-18:1, 2-16:1) [endoplasmic reticulum membrane] -> 1-phosphatidyl-1D-myo-inositol 4,5-bisphosphate (1-18:1, 2-16:1) [cell envelope]

3052. r_3635_reverse
   1-phosphatidyl-1D-myo-inositol 4,5-bisphosphate (1-18:1, 2-16:1) [cytoplasm] -> 1-phosphatidyl-1D-myo-inositol 4,5-bisphosphate (1-18:1, 2-16:1) [nucleus]

3053. r_3635_forward
   1-phosphatidyl-1D-myo-inositol 4,5-bisphosphate (1-18:1, 2-16:1) [nucleus] -> 1-phosphatidyl-1D-myo-inositol 4,5-bisphosphate (1-18:1, 2-16:1) [cytoplasm]

3054. r_3620_forward
   1-phosphatidyl-1D-myo-inositol 4,5-bisphosphate (1-16:0, 2-18:1) [cell envelope] -> 1-phosphatidyl-1D-myo-inositol 4,5-bisphosphate (1-16:0, 2-18:1) [cytoplasm]

3055. r_3620_reverse
   1-phosphatidyl-1D-myo-inositol 4,5-bisphosphate (1-16:0, 2-18:1) [cytoplasm] -> 1-phosphatidyl-1D-myo-inositol 4,5-bisphosphate (1-16:0, 2-18:1) [cell envelope]

3056. r_3923_forward
   1-phosphatidyl-1D-myo-inositol 4,5-bisphosphate (1-16:0, 2-18:1) [cell envelope] -> 1-phosphatidyl-1D-myo-inositol 4,5-bisphosphate (1-16:0, 2-18:1) [endoplasmic reticulum membrane]

3057. r_3923_reverse
   1-phosphatidyl-1D-myo-inositol 4,5-bisphosphate (1-16:0, 2-18:1) [endoplasmic reticulum membrane] -> 1-phosphatidyl-1D-myo-inositol 4,5-bisphosphate (1-16:0, 2-18:1) [cell envelope]

3058. r_3636_reverse
   1-phosphatidyl-1D-myo-inositol 4,5-bisphosphate (1-16:0, 2-18:1) [cytoplasm] -> 1-phosphatidyl-1D-myo-inositol 4,5-bisphosphate (1-16:0, 2-18:1) [nucleus]

3059. r_3636_forward
   1-phosphatidyl-1D-myo-inositol 4,5-bisphosphate (1-16:0, 2-18:1) [nucleus] -> 1-phosphatidyl-1D-myo-inositol 4,5-bisphosphate (1-16:0, 2-18:1) [cytoplasm]

3060. r_3621_forward
   1-phosphatidyl-1D-myo-inositol 4,5-bisphosphate (1-16:1, 2-18:1) [cell envelope] -> 1-phosphatidyl-1D-myo-inositol 4,5-bisphosphate (1-16:1, 2-18:1) [cytoplasm]

3061. r_3621_reverse
   1-phosphatidyl-1D-myo-inositol 4,5-bisphosphate (1-16:1, 2-18:1) [cytoplasm] -> 1-phosphatidyl-1D-myo-inositol 4,5-bisphosphate (1-16:1, 2-18:1) [cell envelope]

3062. r_3924_forward
   1-phosphatidyl-1D-myo-inositol 4,5-bisphosphate (1-16:1, 2-18:1) [cell envelope] -> 1-phosphatidyl-1D-myo-inositol 4,5-bisphosphate (1-16:1, 2-18:1) [endoplasmic reticulum membrane]

3063. r_3924_reverse
   1-phosphatidyl-1D-myo-inositol 4,5-bisphosphate (1-16:1, 2-18:1) [endoplasmic reticulum membrane] -> 1-phosphatidyl-1D-myo-inositol 4,5-bisphosphate (1-16:1, 2-18:1) [cell envelope]

3064. r_3637_reverse
   1-phosphatidyl-1D-myo-inositol 4,5-bisphosphate (1-16:1, 2-18:1) [cytoplasm] -> 1-phosphatidyl-1D-myo-inositol 4,5-bisphosphate (1-16:1, 2-18:1) [nucleus]

3065. r_3637_forward
   1-phosphatidyl-1D-myo-inositol 4,5-bisphosphate (1-16:1, 2-18:1) [nucleus] -> 1-phosphatidyl-1D-myo-inositol 4,5-bisphosphate (1-16:1, 2-18:1) [cytoplasm]

3066. r_3622_forward
   1-phosphatidyl-1D-myo-inositol 4,5-bisphosphate (1-18:0, 2-18:1) [cell envelope] -> 1-phosphatidyl-1D-myo-inositol 4,5-bisphosphate (1-18:0, 2-18:1) [cytoplasm]

3067. r_3622_reverse
   1-phosphatidyl-1D-myo-inositol 4,5-bisphosphate (1-18:0, 2-18:1) [cytoplasm] -> 1-phosphatidyl-1D-myo-inositol 4,5-bisphosphate (1-18:0, 2-18:1) [cell envelope]

3068. r_3925_forward
   1-phosphatidyl-1D-myo-inositol 4,5-bisphosphate (1-18:0, 2-18:1) [cell envelope] -> 1-phosphatidyl-1D-myo-inositol 4,5-bisphosphate (1-18:0, 2-18:1) [endoplasmic reticulum membrane]

3069. r_3925_reverse
   1-phosphatidyl-1D-myo-inositol 4,5-bisphosphate (1-18:0, 2-18:1) [endoplasmic reticulum membrane] -> 1-phosphatidyl-1D-myo-inositol 4,5-bisphosphate (1-18:0, 2-18:1) [cell envelope]

3070. r_3638_reverse
   1-phosphatidyl-1D-myo-inositol 4,5-bisphosphate (1-18:0, 2-18:1) [cytoplasm] -> 1-phosphatidyl-1D-myo-inositol 4,5-bisphosphate (1-18:0, 2-18:1) [nucleus]

3071. r_3638_forward
   1-phosphatidyl-1D-myo-inositol 4,5-bisphosphate (1-18:0, 2-18:1) [nucleus] -> 1-phosphatidyl-1D-myo-inositol 4,5-bisphosphate (1-18:0, 2-18:1) [cytoplasm]

3072. r_3623_forward
   1-phosphatidyl-1D-myo-inositol 4,5-bisphosphate (1-18:1, 2-18:1) [cell envelope] -> 1-phosphatidyl-1D-myo-inositol 4,5-bisphosphate (1-18:1, 2-18:1) [cytoplasm]

3073. r_3623_reverse
   1-phosphatidyl-1D-myo-inositol 4,5-bisphosphate (1-18:1, 2-18:1) [cytoplasm] -> 1-phosphatidyl-1D-myo-inositol 4,5-bisphosphate (1-18:1, 2-18:1) [cell envelope]

3074. r_3926_forward
   1-phosphatidyl-1D-myo-inositol 4,5-bisphosphate (1-18:1, 2-18:1) [cell envelope] -> 1-phosphatidyl-1D-myo-inositol 4,5-bisphosphate (1-18:1, 2-18:1) [endoplasmic reticulum membrane]

3075. r_3926_reverse
   1-phosphatidyl-1D-myo-inositol 4,5-bisphosphate (1-18:1, 2-18:1) [endoplasmic reticulum membrane] -> 1-phosphatidyl-1D-myo-inositol 4,5-bisphosphate (1-18:1, 2-18:1) [cell envelope]

3076. r_3639_reverse
   1-phosphatidyl-1D-myo-inositol 4,5-bisphosphate (1-18:1, 2-18:1) [cytoplasm] -> 1-phosphatidyl-1D-myo-inositol 4,5-bisphosphate (1-18:1, 2-18:1) [nucleus]

3077. r_3639_forward
   1-phosphatidyl-1D-myo-inositol 4,5-bisphosphate (1-18:1, 2-18:1) [nucleus] -> 1-phosphatidyl-1D-myo-inositol 4,5-bisphosphate (1-18:1, 2-18:1) [cytoplasm]

3078. r_3624_forward
   1-phosphatidyl-1D-myo-inositol 4-phosphate (1-16:0, 2-16:1) [cell envelope] -> 1-phosphatidyl-1D-myo-inositol 4-phosphate (1-16:0, 2-16:1) [cytoplasm]

3079. r_3624_reverse
   1-phosphatidyl-1D-myo-inositol 4-phosphate (1-16:0, 2-16:1) [cytoplasm] -> 1-phosphatidyl-1D-myo-inositol 4-phosphate (1-16:0, 2-16:1) [cell envelope]

3080. r_3911_forward
   1-phosphatidyl-1D-myo-inositol 4-phosphate (1-16:0, 2-16:1) [cell envelope] -> 1-phosphatidyl-1D-myo-inositol 4-phosphate (1-16:0, 2-16:1) [endoplasmic reticulum membrane]

3081. r_3911_reverse
   1-phosphatidyl-1D-myo-inositol 4-phosphate (1-16:0, 2-16:1) [endoplasmic reticulum membrane] -> 1-phosphatidyl-1D-myo-inositol 4-phosphate (1-16:0, 2-16:1) [cell envelope]

3082. r_3625_forward
   1-phosphatidyl-1D-myo-inositol 4-phosphate (1-16:1, 2-16:1) [cell envelope] -> 1-phosphatidyl-1D-myo-inositol 4-phosphate (1-16:1, 2-16:1) [cytoplasm]

3083. r_3625_reverse
   1-phosphatidyl-1D-myo-inositol 4-phosphate (1-16:1, 2-16:1) [cytoplasm] -> 1-phosphatidyl-1D-myo-inositol 4-phosphate (1-16:1, 2-16:1) [cell envelope]

3084. r_3912_forward
   1-phosphatidyl-1D-myo-inositol 4-phosphate (1-16:1, 2-16:1) [cell envelope] -> 1-phosphatidyl-1D-myo-inositol 4-phosphate (1-16:1, 2-16:1) [endoplasmic reticulum membrane]

3085. r_3912_reverse
   1-phosphatidyl-1D-myo-inositol 4-phosphate (1-16:1, 2-16:1) [endoplasmic reticulum membrane] -> 1-phosphatidyl-1D-myo-inositol 4-phosphate (1-16:1, 2-16:1) [cell envelope]

3086. r_3626_forward
   1-phosphatidyl-1D-myo-inositol 4-phosphate (1-18:0, 2-16:1) [cell envelope] -> 1-phosphatidyl-1D-myo-inositol 4-phosphate (1-18:0, 2-16:1) [cytoplasm]

3087. r_3626_reverse
   1-phosphatidyl-1D-myo-inositol 4-phosphate (1-18:0, 2-16:1) [cytoplasm] -> 1-phosphatidyl-1D-myo-inositol 4-phosphate (1-18:0, 2-16:1) [cell envelope]

3088. r_3913_forward
   1-phosphatidyl-1D-myo-inositol 4-phosphate (1-18:0, 2-16:1) [cell envelope] -> 1-phosphatidyl-1D-myo-inositol 4-phosphate (1-18:0, 2-16:1) [endoplasmic reticulum membrane]

3089. r_3913_reverse
   1-phosphatidyl-1D-myo-inositol 4-phosphate (1-18:0, 2-16:1) [endoplasmic reticulum membrane] -> 1-phosphatidyl-1D-myo-inositol 4-phosphate (1-18:0, 2-16:1) [cell envelope]

3090. r_3627_forward
   1-phosphatidyl-1D-myo-inositol 4-phosphate (1-18:1, 2-16:1) [cell envelope] -> 1-phosphatidyl-1D-myo-inositol 4-phosphate (1-18:1, 2-16:1) [cytoplasm]

3091. r_3627_reverse
   1-phosphatidyl-1D-myo-inositol 4-phosphate (1-18:1, 2-16:1) [cytoplasm] -> 1-phosphatidyl-1D-myo-inositol 4-phosphate (1-18:1, 2-16:1) [cell envelope]

3092. r_3914_forward
   1-phosphatidyl-1D-myo-inositol 4-phosphate (1-18:1, 2-16:1) [cell envelope] -> 1-phosphatidyl-1D-myo-inositol 4-phosphate (1-18:1, 2-16:1) [endoplasmic reticulum membrane]

3093. r_3914_reverse
   1-phosphatidyl-1D-myo-inositol 4-phosphate (1-18:1, 2-16:1) [endoplasmic reticulum membrane] -> 1-phosphatidyl-1D-myo-inositol 4-phosphate (1-18:1, 2-16:1) [cell envelope]

3094. r_3628_forward
   1-phosphatidyl-1D-myo-inositol 4-phosphate (1-16:0, 2-18:1) [cell envelope] -> 1-phosphatidyl-1D-myo-inositol 4-phosphate (1-16:0, 2-18:1) [cytoplasm]

3095. r_3628_reverse
   1-phosphatidyl-1D-myo-inositol 4-phosphate (1-16:0, 2-18:1) [cytoplasm] -> 1-phosphatidyl-1D-myo-inositol 4-phosphate (1-16:0, 2-18:1) [cell envelope]

3096. r_3915_forward
   1-phosphatidyl-1D-myo-inositol 4-phosphate (1-16:0, 2-18:1) [cell envelope] -> 1-phosphatidyl-1D-myo-inositol 4-phosphate (1-16:0, 2-18:1) [endoplasmic reticulum membrane]

3097. r_3915_reverse
   1-phosphatidyl-1D-myo-inositol 4-phosphate (1-16:0, 2-18:1) [endoplasmic reticulum membrane] -> 1-phosphatidyl-1D-myo-inositol 4-phosphate (1-16:0, 2-18:1) [cell envelope]

3098. r_3629_forward
   1-phosphatidyl-1D-myo-inositol 4-phosphate (1-16:1, 2-18:1) [cell envelope] -> 1-phosphatidyl-1D-myo-inositol 4-phosphate (1-16:1, 2-18:1) [cytoplasm]

3099. r_3629_reverse
   1-phosphatidyl-1D-myo-inositol 4-phosphate (1-16:1, 2-18:1) [cytoplasm] -> 1-phosphatidyl-1D-myo-inositol 4-phosphate (1-16:1, 2-18:1) [cell envelope]

3100. r_3916_forward
   1-phosphatidyl-1D-myo-inositol 4-phosphate (1-16:1, 2-18:1) [cell envelope] -> 1-phosphatidyl-1D-myo-inositol 4-phosphate (1-16:1, 2-18:1) [endoplasmic reticulum membrane]

3101. r_3916_reverse
   1-phosphatidyl-1D-myo-inositol 4-phosphate (1-16:1, 2-18:1) [endoplasmic reticulum membrane] -> 1-phosphatidyl-1D-myo-inositol 4-phosphate (1-16:1, 2-18:1) [cell envelope]